One subsystem of Results_151006_Aerobic_0.25_iMM904_NADcorrected_1127_FTHFLm_g_m_n_c (tlawrence3/Tasmanian-Devil), a genome-scale metabolic model of Saccharomyces cerevisiae S288C: 7 reactions and 9 genes.
The model file names no subsystems; reactions are grouped by the subsystem or pathway that their identifiers have in BiGG, VMH, KEGG or MetaCyc, so a group may be only a fragment of its pathway.

1. L-alanine transaminase, EC 2.6.1.2
   2_Oxoglutarate + L_Alanine <=> L_Glutamate + Pyruvate  (cytosol)
   Genes: ALT2 [YDR111C]

2. Aspartate transaminase, EC 2.6.1.1
   2_Oxoglutarate + L_Aspartate <=> L_Glutamate + Oxaloacetate  (cytosol)
   Genes: AAT2 [YLR027C]

3. R_ASADi
   4 Phospho L aspartate => L Aspartate 4 semialdehyde  (cytosol)
   Genes: HOM2 [YDR158W]

4. Aspartate transaminase, EC 2.6.1.1
   2_Oxoglutarate + L_Aspartate <=> L_Glutamate + Oxaloacetate  (mitochondrion)
   Genes: AAT1 [YKL106W]

5. R_ARGSSr
   L_Aspartate + L_Citrulline <=> N omega L Arginino succinate  (cytosol)
   Genes: ARG1 [YOL058W]

6. L-asparaginase, EC 3.5.1.1, 3.5.1.38, 3.5.5.4
   L_Asparagine => L_Aspartate  (cytosol)
   Genes: ASP1 [YDR321W]

7. Asparagine synthase (glutamine-hydrolysing), EC 6.3.5.4
   L_Aspartate + L_Glutamine => L_Asparagine + L_Glutamate  (cytosol)
   Genes: YML096W or ASN2 [YGR124W] or ASN1 [YPR145W]

Subsystem: Alanine and Aspartate Metabolism